One subsystem of iCTH775 (maranasgroup/iCTH669), a genome-scale metabolic model of an organism or community that the file does not name: 7 reactions and 9 genes.
The model file names no subsystems; reactions are grouped by the subsystem or pathway that their identifiers have in BiGG, VMH, KEGG or MetaCyc, so a group may be only a fragment of its pathway.

1. D sorbitol dehydrogenase  D fructose producing, EC 1.1.1.14, 1.1.1.15
   NAD_c + Sorbitol_c -> D Fructose c + H plus c + NADH_c  (cytosol)
   Genes: CLO1313_RS09270_CDS_1 [CLO1313_RS09270] or CLO1313_RS00395_CDS_1 [CLO1313_RS00395]

2. ketoexokinase (D-fructose:ATP), EC 2.7.1.3
   ATP_c + D Fructose c -> ADP_c + D-Fructose 1-phosphate + H plus c  (cytosol)
   Genes: GenBank_Carbohydrate_kinase_FGGY__like_protein or GenBank_transcriptional_activator_Baf_family

3. D-Fructose 1-phosphate D-glyceraldehyde-3-phosphate-lyase, EC 4.1.2.13
   D-Fructose 1-phosphate -> Glycerone phosphate c + D Glyceraldehyde c  (cytosol)
   Genes: GenBank_fructose__1_6__bisphosphate_aldolase_class_II

4. GDP-L-fucose synthase, EC 1.1.1.271
   GDP L fucose c + NADP_c <-> GDP 4 dehydro D rhamnose c + H plus c + NADPH_c  (cytosol)

5. Mannose 1 phosphate guanylyltransferase, EC 2.7.7.13
   GTP_c + D Mannose1 phosphate c -> GDP mannose c + PPi_c  (cytosol)
   Genes: CLO1313_RS05760_CDS_1 [CLO1313_RS05760] or CLO1313_RS13370_CDS_1 [CLO1313_RS13370] or CLO1313_RS03450_CDS_1 [CLO1313_RS03450]

6. D-mannose-6-phosphate aldose-ketose-isomerase, EC 5.3.1.8
   D mannose 6 phosphate c <-> D fructose 6 phosphate c  (cytosol)
   Genes: CLO1313_RS03465_CDS_1 [CLO1313_RS03465]

7. Fucose-1-phosphate guanylyltransferase, EC 2.7.7.30
   L Fuculose1 phosphate c + GTP_c -> GDP L fucose c + PPi_c  (cytosol)

Genes: GenBank_Carbohydrate_kinase_FGGY__like_protein, GenBank_transcriptional_activator_Baf_family, GenBank_fructose__1_6__bisphosphate_aldolase_class_II, CLO1313_RS09270_CDS_1, CLO1313_RS00395_CDS_1, CLO1313_RS05760_CDS_1, CLO1313_RS13370_CDS_1, CLO1313_RS03450_CDS_1, CLO1313_RS03465_CDS_1

Subsystem: Fructose and mannose metabolism